Inorganic Ion Transport and Metabolism in an organism or community that the file does not name
Subsystem of SRR9274935.asm1 (Gibbons-Lab/2021_microbiome_course_data), a genome-scale metabolic model of an organism or community that the file does not name. It holds 46 reactions and 39 genes.
The model file names no subsystems; reactions are grouped by the subsystem or pathway that their identifiers have in BiGG, VMH, KEGG or MetaCyc, so a group may be only a fragment of its pathway.

1. Calcium / sodium antiporter (1:1)
   Calcium [cytosol] + Sodium [periplasm] ⇌ Calcium [periplasm] + Sodium [cytosol]
   Rhea 29255, 29256; MetaNetX MNXR96460

2. Copper (Cu+2) ABC transporter (periplasm), EC 3.6.3.4
   ATP [cytosol] + Copper [cytosol] + H2O [cytosol] → ADP [cytosol] + Copper [periplasm] + H+ [cytosol] + Phosphate [cytosol]
   Genes: k141_18_68 or k141_28_2 or k141_46_9
   Rhea 10376, 10377; MetaNetX MNXR96950

3. Iron (II) transport via ABC system (periplasm)
   ATP [cytosol] + Fe2+ [periplasm] + H2O [cytosol] → ADP [cytosol] + Fe2+ [cytosol] + H+ [cytosol] + Phosphate [cytosol]
   Genes: k141_30_2 or k141_53_160
   MetaNetX MNXR99504

4. Iron (II) transport in via proton symport (periplasm)
   Fe2+ [periplasm] + H+ [periplasm] → Fe2+ [cytosol] + H+ [cytosol]
   Genes: k141_10_2
   Rhea 29579, 29580; MetaNetX MNXR99501

5. Iron transport from ferric-dicitrate via ABC system (periplasm)
   ATP [cytosol] + Fe(III)dicitrate [periplasm] + H2O [cytosol] → ADP [cytosol] + 2 Citrate [cytosol] + Iron (Fe3+) [cytosol] + H+ [cytosol] + Phosphate [cytosol]
   Genes: k141_19_166 or k141_6_1
   MetaNetX MNXR99508

6. Iron (III) transport via ABC system (periplasm to cytoplasm), EC 3.6.3.30
   ATP [cytosol] + Iron (Fe3+) [periplasm] + H2O [cytosol] → ADP [cytosol] + Iron (Fe3+) [cytosol] + H+ [cytosol] + Phosphate [cytosol]
   Genes: k141_66_9
   Rhea 12332, 12333; MetaNetX MNXR99525

7. Fe-enterobactin transport via ABC system (periplasm), EC 3.6.3.34
   ATP [cytosol] + Fe-enterobactin [periplasm] + H2O [cytosol] → ADP [cytosol] + Fe-enterobactin [cytosol] + H+ [cytosol] + Phosphate [cytosol]
   MetaNetX MNXR99546

8. Fe-enterobactin reduction (Fe(III)-unloading)
   FADH2 + 2 Fe-enterobactin → 2 Enterochelin + FAD + 2 Fe2+ + 2 H+  (cytosol)
   MetaNetX MNXR99543

9. Enterochelin transport (secretion periplasm)
   Enterochelin [periplasm] + H+ [periplasm] → Enterochelin [extracellular space] + H+ [cytosol]
   MetaNetX MNXR99548

10. Hydrogen sulfide oxidation
   Hydrogen sulfide + 2 O2 → 2 H+ + Sulfate  (cytosol)
   Genes: none (spontaneous)
   MetaNetX MNXR100493

11. Mercury (Hg+2) ABC transporter (periplasm)
   ATP [cytosol] + H2O [cytosol] + Mercury charged 2 [cytosol] → ADP [cytosol] + H+ [cytosol] + Mercury charged 2 [periplasm] + Phosphate [cytosol]
   Genes: k141_28_2 or k141_46_9
   MetaNetX MNXR100623

12. Potassium ABC transporter (periplasm), EC 3.6.3.10, 3.6.3.12
   ATP [cytosol] + H2O [cytosol] + Potassium [periplasm] → ADP [cytosol] + H+ [cytosol] + Potassium [cytosol] + Phosphate [cytosol]
   Genes: (k141_46_10 and k141_46_8 and k141_46_9) or (k141_46_10 and k141_46_11 and k141_46_8 and k141_46_9)
   Rhea 16777, 16778; MetaNetX MNXR100657

13. Potassium transport in via proton symport (periplasm)
   H+ [periplasm] + Potassium [periplasm] → H+ [cytosol] + Potassium [cytosol]
   Genes: k141_47_51
   Rhea 28490, 28491; MetaNetX MNXR100951

14. Magnesium (Mg+2) ABC transporter (ubtake, periplasm), EC 3.6.3.2
   ATP [cytosol] + H2O [cytosol] + Magnesium [periplasm] → ADP [cytosol] + H+ [cytosol] + Magnesium [cytosol] + Phosphate [cytosol]
   Genes: k141_12_1 or k141_23_27 or k141_56_107
   Rhea 10260, 10261; MetaNetX MNXR101505

15. Sodium proton antiporter (H:NA is 2) (periplasm)
   2 H+ [periplasm] + Sodium [cytosol] → 2 H+ [cytosol] + Sodium [periplasm]
   Genes: k141_2_2
   Rhea 29251, 29252; MetaNetX MNXR101915

16. Ammonia reversible transport (periplasm)
   Ammonium [periplasm] ⇌ Ammonium [cytosol]
   Genes: k141_18_94 (can also be spontaneous)
   Rhea 28747, 28748; MetaNetX MNXR101950

17. O2 transport via diffusion (periplasm)
   O2 [periplasm] ⇌ O2 [cytosol]
   Genes: none (spontaneous)
   MetaNetX MNXR102090

18. Phosphate reversible transport via symport (periplasm)
   H+ [periplasm] + Phosphate [periplasm] → H+ [cytosol] + Phosphate [cytosol]
   Genes: k141_39_19
   Rhea 29939, 29940; MetaNetX MNXR102872

19. Phosphate transport via ABC system (uptake, periplasm), EC 3.6.3.27
   ATP [cytosol] + H2O [cytosol] + Phosphate [periplasm] → ADP [cytosol] + H+ [cytosol] + 2 Phosphate [cytosol]
   Genes: (k141_33_23 and k141_33_25) or (k141_33_23 and k141_33_24 and k141_33_25) or (k141_33_22 and k141_33_23 and k141_33_24 and k141_33_25)
   Rhea 24440, 24441; MetaNetX MNXR102870

20. Salmochelin S4 Fe III transport via ABC system periplasm
   ATP [cytosol] + H2O [cytosol] + Salmochelin-S4-Fe-III [periplasm] → ADP [cytosol] + H+ [cytosol] + Phosphate [cytosol] + Salmochelin-S4-Fe-III [cytosol]
   MetaNetX MNXR104256

21. Salmochelin S4 Fe III reduction Fe III unloading
   FADH2 + 2 Salmochelin-S4-Fe-III → FAD + 2 Fe2+ + 4 H+ + 2 Salmochelin-S4  (cytosol)
   MetaNetX MNXR104253

22. Salmochelin S4 transport secretion periplasm
   H+ [periplasm] + Salmochelin-S4 [periplasm] → H+ [cytosol] + Salmochelin-S4 [extracellular space]
   MetaNetX MNXR104261

23. Selenite transport via diffusion, cytosol
   Selenite [extracellular space] ⇌ Selenite [cytosol]
   Rhea 34891, 34892; MetaNetX MNXR104325

24. Selenatenate transport via ABC system (periplasm)
   ATP [cytosol] + H2O [cytosol] + Selenate [periplasm] → ADP [cytosol] + H+ [cytosol] + Phosphate [cytosol] + Selenate [cytosol]
   Genes: k141_53_160 or k141_53_20 or k141_66_9

25. SELt
   Selenate [extracellular space] ⇌ Selenate [cytosol]

26. Selenate transport via proton symport (periplasm)
   2 H+ [periplasm] + Selenate [periplasm] → 2 H+ [cytosol] + Selenate [cytosol]
   Genes: k141_53_20
   MetaNetX MNXR104328

27. Selenite ABC transporter (periplasm)
   ATP [cytosol] + H2O [cytosol] + Selenite [periplasm] → ADP [cytosol] + H+ [cytosol] + Phosphate [cytosol] + Selenite [cytosol]
   Genes: k141_53_20

28. Selenite transport via proton symport (periplasm)
   H+ [periplasm] + Selenite [periplasm] → H+ [cytosol] + Selenite [cytosol]
   Genes: k141_53_20
   MetaNetX MNXR104445

29. Sulfate transport via ABC system (periplasm), EC 3.6.3.25
   ATP [cytosol] + H2O [cytosol] + Sulfate [periplasm] → ADP [cytosol] + H+ [cytosol] + Phosphate [cytosol] + Sulfate [cytosol]
   Genes: k141_18_83 or k141_53_20 or k141_66_9
   Rhea 10192, 10193; MetaNetX MNXR104655

30. Thiosulfate transport via ABC system (periplasm), EC 3.6.3.25
   ATP [cytosol] + H2O [cytosol] + Thiosulfate [periplasm] → ADP [cytosol] + H+ [cytosol] + Phosphate [cytosol] + Thiosulfate [cytosol]
   Genes: k141_53_20 or k141_66_9
   Rhea 29871, 29872; MetaNetX MNXR104964

31. Cadmium (Cd+2) ABC transporter (periplasm), EC 3.6.3.3, 3.6.3.46
   ATP [cytosol] + Cadmium [cytosol] + H2O [cytosol] → ADP [cytosol] + Cadmium [periplasm] + H+ [cytosol] + Phosphate [cytosol]
   Genes: k141_18_68 or k141_28_2 or k141_46_9
   Rhea 12132, 12133; MetaNetX MNXR96495

32. Cadmium (+2) transport in via permease (no H+)
   Cadmium [periplasm] → Cadmium [cytosol]
   Rhea 28707, 28708; MetaNetX MNXR96499

33. Cadmium (Cd+2) transport out via proton antiport (periplasm)
   Cadmium [cytosol] + H+ [periplasm] → Cadmium [periplasm] + H+ [cytosol]
   Genes: k141_17_28
   Rhea 28739, 28740; MetaNetX MNXR96497

34. Chloride transport out via proton antiport (2:1) (periplasm)
   2 Chloride [cytosol] + H+ [periplasm] → 2 Chloride [periplasm] + H+ [cytosol]
   Genes: k141_2_7 or k141_57_73
   Rhea 29567, 29568; MetaNetX MNXR96796

35. Chloride ion transport in via diffusion (periplasm)
   Chloride [periplasm] → Chloride [cytosol]
   Genes: k141_57_73

36. Cobalt (Co+2) ABC transporter (periplasm)
   ATP [cytosol] + Co2+ [cytosol] + H2O [cytosol] → ADP [cytosol] + Co2+ [periplasm] + H+ [cytosol] + Phosphate [cytosol]
   Genes: k141_28_2 or k141_46_9 or (k141_33_38 and k141_8_74)
   Rhea 32779, 32780; MetaNetX MNXR96819

37. Cobalt II transport via ABC system periplasm I
   ATP [cytosol] + Co2+ [periplasm] + H2O [cytosol] → ADP [cytosol] + Co2+ [cytosol] + H+ [cytosol] + Phosphate [cytosol]
   Genes: k141_53_87 or k141_8_74 or (k141_33_38 and k141_8_74)
   Rhea 32779, 32780; MetaNetX MNXR96862

38. Cobalt (Co+2) transport out via proton antiport (periplasm)
   Co2+ [cytosol] + H+ [periplasm] → Co2+ [periplasm] + H+ [cytosol]
   Genes: k141_17_28
   MetaNetX MNXR96820

39. Manganese (Mn+2) transport out via proton antiport (periplasm)
   H+ [periplasm] + Manganese [cytosol] → H+ [cytosol] + Manganese [periplasm]
   Genes: k141_17_28
   MetaNetX MNXR101669

40. Manganese Mn2 transport via ABC system periplasm, EC 3.6.3.35
   ATP [cytosol] + H2O [cytosol] + Manganese [periplasm] → ADP [cytosol] + H+ [cytosol] + Manganese [cytosol] + Phosphate [cytosol]
   Genes: k141_53_119 or k141_53_160 or (k141_53_159 and k141_53_160)
   Rhea 17365, 17366; MetaNetX MNXR101680

41. Nickle (Ni+2) ABC transporter (periplasm), EC 3.6.3.24
   ATP [cytosol] + H2O [cytosol] + Nickel [cytosol] → ADP [cytosol] + H+ [cytosol] + Nickel [periplasm] + Phosphate [cytosol]
   Genes: k141_28_2 or k141_46_9 or k141_51_52
   Rhea 15557, 15558; MetaNetX MNXR101955

42. Nickel transport via ABC system (uptake, periplasm), EC 3.6.3.24
   ATP [cytosol] + H2O [cytosol] + Nickel [periplasm] → ADP [cytosol] + H+ [cytosol] + Nickel [cytosol] + Phosphate [cytosol]
   Genes: k141_56_107 or k141_56_116 or k141_8_74 or (k141_33_38 and k141_8_74) or (k141_56_114 and k141_56_115) or (k141_39_39 and k141_51_50 and k141_56_114) or (k141_39_39 and k141_56_114 and k141_56_115) or (k141_51_52 and k141_56_114 and k141_56_115)
   Rhea 15557, 15558; MetaNetX MNXR101959

43. Nickle (Ni+2) transport out via proton antiport (periplasm)
   H+ [periplasm] + Nickel [cytosol] → H+ [cytosol] + Nickel [periplasm]
   Genes: k141_17_28
   MetaNetX MNXR101956

44. Zinc (Zn+2) ABC transporter, efflux (periplasm), EC 3.6.3.5
   ATP [cytosol] + H2O [cytosol] + Zinc [cytosol] → ADP [cytosol] + H+ [cytosol] + Phosphate [cytosol] + Zinc [periplasm]
   Genes: k141_18_68 or k141_28_2 or k141_46_9
   Rhea 20621, 20622; MetaNetX MNXR105277

45. Zinc (Zn+2) transport via ABC system (periplasm), EC 3.6.3.5
   ATP [cytosol] + H2O [cytosol] + Zinc [periplasm] → ADP [cytosol] + H+ [cytosol] + Phosphate [cytosol] + Zinc [cytosol]
   Genes: k141_19_166 or k141_33_38 or k141_53_160 or k141_6_1 or (k141_53_159 and k141_53_160)
   Rhea 29795, 29796; MetaNetX MNXR105281

46. Zinc (Zn+2) transport out via proton antiport (periplasm)
   H+ [periplasm] + Zinc [cytosol] → H+ [cytosol] + Zinc [periplasm]
   Genes: k141_17_28
   Rhea 28839, 28840; MetaNetX MNXR105278

Genes: k141_18_68, k141_28_2, k141_46_9, k141_17_28, k141_2_7, k141_57_73, k141_33_38, k141_8_74, k141_53_87, k141_30_2, k141_53_160, k141_10_2, k141_19_166, k141_6_1, k141_66_9, k141_46_10, k141_46_8, k141_46_11, k141_47_51, k141_12_1, k141_23_27, k141_56_107, k141_53_119, k141_53_159, k141_2_2, k141_18_94, k141_51_52, k141_56_116, k141_56_114, k141_56_115, k141_39_39, k141_51_50, k141_39_19, k141_33_23, k141_33_25, k141_33_24, k141_33_22, k141_53_20, k141_18_83